iJN678_acetate_mutant (SBGlab/PROMICON): Alanine and Aspartate Metabolism
Organism: an organism or community that the file does not name
4 reactions and 5 genes.
The model file names no subsystems; reactions are grouped by the subsystem or pathway that their identifiers have in BiGG, VMH, KEGG or MetaCyc, so a group may be only a fragment of its pathway.

1. Alanine racemase, EC 5.1.1.1
   L-Alanine ⇌ D-Alanine  (cytosol)
   Genes: SGL_RS15085

2. L-asparaginase, EC 3.5.1.1, 3.5.1.38, 3.5.5.4
   H2O + L-Asparagine → L-Aspartate + Ammonium  (cytosol)
   Genes: SGL_RS11775 or SGL_RS15655

3. Asparagine synthase (glutamine-hydrolysing), EC 6.3.5.4
   H2O + ATP + L-Aspartate + L-Glutamine → H+ + Diphosphate + L-Glutamate + AMP + L-Asparagine  (cytosol)

4. Aspartate transaminase, EC 2.6.1.1
   L-Aspartate + 2-Oxoglutarate ⇌ L-Glutamate + Oxaloacetate  (cytosol)
   Genes: SGL_RS13785 or SGL_RS16530

Genes: SGL_RS11775, SGL_RS15655, SGL_RS15085, SGL_RS13785, SGL_RS16530